One subsystem of output (mishakula-group/BioEMMA_article), a genome-scale metabolic model of an organism or community that the file does not name: 6 reactions and 11 genes.

1. carbonate hydro-lyase (carbon-dioxide-forming), EC 4.2.1.1
   H+ + H2CO3 ⇌ H2O + CO2  (cytosol)
   Genes: GJPNBCKF_01001 and GJPNBCKF_01002 and GJPNBCKF_01007 and GJPNBCKF_01011 and (GJPNBCKF_01621 or GJPNBCKF_03358)
   KEGG R00132, R10092; MetaNetX MNXR100482

2. (S)-Malate:NADP+ oxidoreductase(oxaloacetate-decarboxylating), EC 1.1.1.40
   NADP + L-Malate → CO2 + Pyruvate + NADPH  (cytosol)
   Genes: GJPNBCKF_01179
   KEGG R00216; MetaNetX MNXR101443

3. ATP:pyruvate,phosphate phosphotransferase, EC 2.7.9.1
   Phosphate + Pyruvate + ATP → PPi + 2 H+ + AMP + Phosphoenolpyruvate  (cytosol)
   KEGG R00206; MetaNetX MNXR103107

4. phosphate:oxaloacetate carboxy-lyase (adding phosphate;phosphoenolpyruvate-forming), EC 4.1.1.31
   H2O + CO2 + Phosphoenolpyruvate → Phosphate + H+ + Oxaloacetate  (cytosol)
   Genes: GJPNBCKF_03256
   KEGG R00345; MetaNetX MNXR103096

5. oxaloacetate carboxy-lyase (pyruvate-forming), EC 1.1.1.38
   H+ + Oxaloacetate → CO2 + Pyruvate  (cytosol)
   Genes: GJPNBCKF_00139 or GJPNBCKF_01179 or GJPNBCKF_03867
   KEGG R00217; MetaNetX MNXR102097

6. (S)-Malate:NADP+ oxidoreductase, EC 1.1.1.82
   NADP + L-Malate ⇌ H+ + NADPH + Oxaloacetate  (cytosol)
   Genes: GJPNBCKF_03831
   KEGG R00343; MetaNetX MNXR101444

Genes: GJPNBCKF_01001, GJPNBCKF_01002, GJPNBCKF_01007, GJPNBCKF_01011, GJPNBCKF_01621, GJPNBCKF_03358, GJPNBCKF_01179, GJPNBCKF_00139, GJPNBCKF_03867, GJPNBCKF_03831, GJPNBCKF_03256

Subsystem: C4 photosynthetic carbon assimilation cycle, NADP-ME type